One subsystem of shewanella_lactate_anaerobic_pyruvate (Paras119/omics_integration), a genome-scale metabolic model of Shewanella oneidensis MR-1: 10 reactions and 1 gene.
The model file names no subsystems; reactions are grouped by the subsystem or pathway that their identifiers have in BiGG, VMH, KEGG or MetaCyc, so a group may be only a fragment of its pathway.

- NAD + Ethanol ⇌ NADH + H+ + Acetaldehyde in the cytosol. Ethanol:NAD+ oxidoreductase (EC 1.1.1.71, 1.1.1.1), encoded by SO_2477.
- Phosphate + Acetyl-CoA + ADP → ATP + CoA + Acetate in the cytosol. Acetate:CoA ligase (ADP-forming) (EC 6.2.1.13), no gene assigned.
- 1,3-Bisphospho-D-glycerate + ADP → ATP + 3-Phosphoglycerate in the cytosol. ATP:3-phospho-D-glycerate 1-phosphotransferase (EC 2.7.2.3), no gene assigned.
- 3-Phosphoglycerate → 2-Phospho-D-glycerate in the cytosol. 2-Phospho-D-glycerate 2,3-phosphomutase (EC 5.4.2.1, 5.4.2.12, 5.4.2.11), no gene assigned.
- 2-Phospho-D-glycerate → H2O + Phosphoenolpyruvate in the cytosol. 2-phospho-D-glycerate hydro-lyase (phosphoenolpyruvate-forming) (EC 4.2.1.11), no gene assigned.
- 3 H+ + 3-Phosphoglycerate + Reducedferredoxin → H2O + Glyceraldehyde3-phosphate + Oxidizedferredoxin in the cytosol. D-glyceraldehyde-3-phosphate:ferredoxin oxidoreductase (EC 1.2.7.5, 1.2.7.6), no gene assigned.
- Glyceraldehyde3-phosphate + NAD + Phosphate → 1,3-Bisphospho-D-glycerate + H+ + NADH in the cytosol. D-Glyceraldehyde-3-phosphate:NAD+ oxidoreductase(phosphorylating) (EC 1.2.1.12, 1.2.1.59), no gene assigned.
- Glyceraldehyde3-phosphate + Glycerone → D-fructose-6-phosphate in the cytosol. fructose 6-phosphate aldolase, no gene assigned.
- D-fructose-6-phosphate → D-glucose-6-phosphate in the cytosol. D-glucose-6-phosphate aldose-ketose-isomerase (EC 5.3.1.9), no gene assigned.
- D-glucose-6-phosphate → Glucose-1-phosphate in the cytosol. alpha-D-Glucose 1-phosphate 1,6-phosphomutase (EC 5.4.2.2, 5.4.2.5), no gene assigned.

Subsystem: Glycolysis / Gluconeogenesis